Cardiolipin Biosynthesis CL(8:0/10:0/i-12:0/22:0) (SMP0228348)

Organism: Homo sapiens
Category: Metabolite Pathway / Metabolic

Summary
Cardiolipin (CL) is an important component of the inner mitochondrial membrane where it constitutes about 20% of the total lipid composition. It is essential for the optimal function of numerous enzymes that are involved in mitochondrial energy metabolism (Wikipedia). Cardiolipin biosynthesis occurs mainly in the mitochondria, but there also exists an alternative synthesis route for CDP-diacylglycerol that takes place in the endoplasmic reticulum. This second route may supplement this pathway. All membrane-localized enzymes are coloured dark green in the image. First, dihydroxyacetone phosphate (or glycerone phosphate) from glycolysis is used by the cytosolic enzyme glycerol-3-phosphate dehydrogenase [NAD(+)] to synthesize sn-glycerol 3-phosphate. Second, the mitochondrial outer membrane enzyme glycerol-3-phosphate acyltransferase esterifies an acyl-group to the sn-1 position of sn-glycerol 3-phosphate to form 1-acyl-sn-glycerol 3-phosphate (lysophosphatidic acid or LPA). Third, the enzyme 1-acyl-sn-glycerol-3-phosphate acyltransferase converts LPA into phosphatidic acid (PA or 1,2-diacyl-sn-glycerol 3-phosphate) by esterifying an acyl-group to the sn-2 position of the glycerol backbone. PA is then transferred to the inner mitochondrial membrane to continue cardiolipin synthesis. Fourth, magnesium-dependent phosphatidate cytidylyltransferase catalyzes the conversion of PA into CDP-diacylglycerol. Fifth, CDP-diacylglycerol--glycerol-3-phosphate 3-phosphatidyltransferase synthesizes phosphatidylglycerophosphate (PGP). Sixth, phosphatidylglycerophosphatase and protein-tyrosine phosphatase dephosphorylates PGP to form phosphatidylglycerol (PG). Last, cardiolipin synthase catalyzes the synthesis of cardiolipin by transferring a phosphatidyl group from a second CDP-diacylglycerol to PG. It requires a divalent metal cation cofactor.

Reactions among these elements
1. Dihydroxyacetone phosphate + NADH => Glycerol 3-phosphate + NAD; catalysed by Glycerol-3-phosphate dehydrogenase [NAD(+)], cytoplasmic (GPD1)
2. Octanoyl-CoA + Glycerol 3-phosphate => Coenzyme A + LysoPA(8:0/0:0); catalysed by Glycerol-3-phosphate acyltransferase (GPAM)

Proteins
Glycerol-3-phosphate dehydrogenase [NAD(+)], cytoplasmic (GPD1, P21695); 1-Acyl-sn-glycerol-3-phosphate acyltransferase epsilon (AGPAT5, Q9NUQ2); Phosphatidate cytidylyltransferase 2 (CDS2, O95674); CDP-diacylglycerol--glycerol-3-phosphate 3-phosphatidyltransferase, mitochondrial (PGS1, Q32NB8); Phosphatidylglycerophosphatase and protein-tyrosine phosphatase 1 (PTPMT1, Q8WUK0); Cardiolipin synthase (CRLS1, Q9UJA2); Glycerol-3-phosphate acyltransferase

Genes in the diagram
GPAM

Metabolites
Coenzyme A; Cytidine monophosphate; Cytidine triphosphate; Decanoyl-CoA; Dihydroxyacetone phosphate; Glycerol 3-phosphate; Hydrogen Ion; LysoPA(8:0/0:0); NAD; NADH; Octanoyl-CoA; PA(8:0/10:0); PG(16:0/16:0); Phosphate; Pyrophosphate; Water

References
PMID 16678169, PMID 21173190, PMID 22409430, PMID 16460752, PMID 24549054, PMID 7772607, PMID 14702039, PMID 17974005